One subsystem of 33043.0 (lanl/friendlyNets), a genome-scale metabolic model of Coprococcus eutactus: 10 reactions and 10 genes.
The model file names no subsystems; reactions are grouped by the subsystem or pathway that their identifiers have in BiGG, VMH, KEGG or MetaCyc, so a group may be only a fragment of its pathway.

1. 5-Amino-2-oxopentanoate:2-oxoglutarate aminotransferase, EC 2.6.1.9
   L-histidinol-phosphate + 2-Oxoglutarate ⇌ imidazole acetol-phosphate + L-Glutamate  (cytosol)
   Genes: hisC [WP_022059436.1]

2. 1-(5-phospho-D-ribosyl)-ATP:diphosphate phospho-alpha-D-ribosyl-transferase, EC 2.4.2.17
   ATP + PRPP → Phosphoribosyl-ATP + PPi + H+  (cytosol)
   Genes: hisZ [WP_004851042.1] or hisG [WP_004851040.1]

3. Phosphoribosyl-ATP pyrophosphohydrolase, EC 3.6.1.31
   H2O + Phosphoribosyl-ATP → PPi + 2 H+ + Phosphoribosyl-AMP  (cytosol)
   Genes: hisIE [WP_004851035.1]

4. 1-(5-phospho-D-ribosyl)-AMP 1,6-hydrolase, EC 3.5.4.19
   Phosphoribosyl-AMP + H2O ⇌ phosphoribosylformiminoaicar-phosphate  (cytosol)
   Genes: hisIE [WP_004851035.1]

5. N-(5'-Phospho-D-ribosylformimino)-5-amino-1- (5''-phospho-D-ribosyl)-4-imidazolecarboxamide ketol-isomerase, EC 5.3.1.16
   H+ + phosphoribosylformiminoaicar-phosphate ⇌ phosphoribulosylformimino-AICAR-phosphate  (cytosol)
   Genes: hisA [WP_004852456.1]

6. Imidazole-glycerol-3-phosphate synthase, EC 2.4.2.-, 4.1.3.-, 4.3.2.10
   L-Glutamine + phosphoribulosylformimino-AICAR-phosphate → D-erythro-imidazol-glycerol-phosphate + L-Glutamate + 2 H+ + AICAR  (cytosol)
   Genes: hisH [WP_004851207.1] or hisF [WP_004851206.1]

7. D-erythro-1-(Imidazol-4-yl)glycerol 3-phosphate hydro-lyase, EC 4.2.1.19
   D-erythro-imidazol-glycerol-phosphate → H2O + imidazole acetol-phosphate  (cytosol)
   Genes: hisB [WP_004851037.1]

8. L-Histidinol-phosphate phosphohydrolase, EC 3.1.3.15
   H2O + L-histidinol-phosphate → L-Histidinol + Phosphate  (cytosol)
   Genes: NQ536_RS07045 [WP_044998299.1]

9. L-Histidinol:NAD+ oxidoreductase, EC 1.1.1.23
   NAD + L-Histidinol ⇌ L-Histidinal + NADH + H+  (cytosol)
   Genes: hisD [WP_044997987.1]

10. L-Histidinal:NAD+ oxidoreductase, EC 1.1.1.23
   H2O + NAD + L-Histidinal → L-Histidine + NADH + 2 H+  (cytosol)
   Genes: hisD [WP_044997987.1]

Subsystem: Histidine metabolism